# Two-component system - Candidatus Endolissoclinum faulkneri L5
KEGG pathway efk02020
Organism: Candidatus Endolissoclinum faulkneri L5 (Prokaryotes > Bacteria > Alphaproteobacteria > Endolissoclinum)
Derived from the reference map by orthology, which does not show that the pathway is active here.
Class: Environmental Information Processing > Signal transduction

Genes
* pstS (P856_595): phosphate ABC transporter, periplasmic phosphate-binding protein [K02040]
* degPch1 (P856_791): serine protease Do protein [K04771; EC 3.4.21.107]
* dnaA (P856_442): chromosomal replication initiator protein DnaA [K02313]
* glnA (P856_446): glutamine synthetase, type I [K01915; EC 6.3.1.2]
* glnA (P856_678): glutamine synthetase [K01915; EC 6.3.1.2]
* petA (P856_379): ubiquinol-cytochrome c reductase, iron-sulfur subunit [K00411; EC 7.1.1.8]
* petB (P856_378): cytochrome b [K00412]
* fbcH (P856_377): cytochrome c1, heme protein [K00413]
* cytC (P856_818): cytochrome c [K08738]
* ccoN (P856_353): cytochrome c oxidase, cbb3-type, subunit I [K00404; EC 7.1.1.9]
* ccoO (P856_354): cytochrome c oxidase, cbb3-type, subunit II [K00405]
* P856_454: FixQ cytochrome c oxidase [K00407]
* ccoP (P856_355): cytochrome c oxidase, cbb3-type, subunit III [K00406]
* P856_636: branched-chain amino acid aminotransferase [K12340]
